AGORA 1.03 Prevotella denticola DSM20614: Purine synthesis
Organism: Prevotella denticola DSM20614
11 reactions and 9 genes.

reaction | equation | compartment | EC | gene rule | PMID
adenylsuccinate lyase | N6-(1,2-Dicarboxyethyl)-AMP <-> AMP + Fumarate | cytosol | 4.3.2.2 | g.207238.CDS.2033 or g.207238.CDS.2033 | -
adenylosuccinate lyase | (S)-2-[5-Amino-1-(5-phospho-D-ribosyl)imidazole-4-carboxamido]succinate <-> 5-Amino-1-(5-Phospho-D-ribosyl)imidazole-4-carboxamide + Fumarate | cytosol | 4.3.2.2 | g.207238.CDS.2033 or g.207238.CDS.2033 | -
Phosphoribosylaminoimidazolecarboxamide Formyltransferase | 10-Formyltetrahydrofolate + 5-Amino-1-(5-Phospho-D-ribosyl)imidazole-4-carboxamide <-> 5-Formamido-1-(5-phospho-D-ribosyl)imidazole-4-carboxamide + 5,6,7,8-Tetrahydrofolate | cytosol | 2.1.2.3 | g.207238.CDS.1417 and g.207238.CDS.1417 | -
IMP Cyclohydrolase | Water + IMP <-> 5-Formamido-1-(5-phospho-D-ribosyl)imidazole-4-carboxamide | cytosol | 2.1.2.3, 3.5.4.10 | g.207238.CDS.1417 and g.207238.CDS.1417 | -
Glutamine Phosphoribosyldiphosphate Amidotransferase | L-glutamine + Water + 5-Phospho-alpha-D-ribose 1-diphosphate -> L-glutamate(1-) + Diphosphate + 5-Phospho-beta-D-ribosylamine | cytosol | 2.4.2.14 | g.207238.CDS.1129 | -
phosphoribosylglycinamide synthetase | ATP + Glycine + 5-Phospho-beta-D-ribosylamine -> ADP + N1-(5-Phospho-D-ribosyl)glycinamide + proton + hydrogenphosphate | cytosol | - | g.207238.CDS.2347 | -
GAR transformylase-T | ATP + Formate + N1-(5-Phospho-D-ribosyl)glycinamide -> ADP + N2-Formyl-N1-(5-phospho-D-ribosyl)glycinamide + proton + hydrogenphosphate | cytosol | 2.1.2, 2.1.2.- | g.207238.CDS.2340 | -
Phosphoribosylformylglycinamidine Synthase | ATP + N2-Formyl-N1-(5-phospho-D-ribosyl)glycinamide + L-glutamine + Water -> ADP + 2-(Formamido)-N1-(5-phospho-D-ribosyl)acetamidine + L-glutamate(1-) + proton + hydrogenphosphate | cytosol | 6.3.5.3 | g.207238.CDS.2671 and unknown gene and g.207238.CDS.2671 | -
phosphoribosylaminoimidazole synthase | ATP + 2-(Formamido)-N1-(5-phospho-D-ribosyl)acetamidine -> ADP + 5-amino-1-(5-phospho-D-ribosyl)imidazole + 2 proton + hydrogenphosphate | cytosol | 6.3.3.1 | g.207238.CDS.1788 or g.207238.CDS.1788 | -
Phosphoribosylaminoimidazole carboxylase | 5-amino-1-(5-phospho-D-ribosyl)imidazole + ATP + Bicarbonate -> 5-amino-1-(5-phospho-D-ribosyl)imidazole-4-carboxylate + ADP + proton + hydrogenphosphate | cytosol | - | unknown gene and g.207238.CDS.288 | -
phosphoribosylaminoimidazolesuccinocarboxamide synthase | 5-amino-1-(5-phospho-D-ribosyl)imidazole-4-carboxylate + L-aspartate(1-) + ATP -> (S)-2-[5-Amino-1-(5-phospho-D-ribosyl)imidazole-4-carboxamido]succinate + ADP + proton + hydrogenphosphate | cytosol | 6.3.2.6 | g.207238.CDS.825 or g.207238.CDS.1788 | -

Genes: g.207238.CDS.2033, g.207238.CDS.1417, g.207238.CDS.288, g.207238.CDS.2340, g.207238.CDS.1129, g.207238.CDS.2347, g.207238.CDS.1788, g.207238.CDS.825, g.207238.CDS.2671